Lactobacillus salivarius strain KLA002 (Tjmoutinho/Lactobacillus): Fatty acid elongation
Organism: Ligilactobacillus salivarius
7 reactions and 1 gene.
The model file names no subsystems; reactions are grouped by the subsystem or pathway that their identifiers have in BiGG, VMH, KEGG or MetaCyc, so a group may be only a fragment of its pathway.

reaction | equation | compartment | EC | gene rule | PMID
(S)-3-Hydroxyhexadecanoyl-CoA:NAD+ oxidoreductase | NAD + (S)-3-Hydroxyhexadecanoyl-CoA <=> NADH + H+ + 3-Oxopalmitoyl-CoA | cytosol | 1.1.1.211, 1.1.1.35 | 1624__SBML_DOTTSBML_DOT__peg_._511 or 1624__SBML_DOTTSBML_DOT__peg_._511 | -
(S)-3-Hydroxytetradecanoyl-CoA:NAD+ oxidoreductase | NAD + (S)-3-Hydroxytetradecanoyl-CoA <=> NADH + H+ + 3-Oxotetradecanoyl-CoA | cytosol | 1.1.1.211, 1.1.1.35 | 1624__SBML_DOTTSBML_DOT__peg_._511 or 1624__SBML_DOTTSBML_DOT__peg_._511 | -
(S)-Hydroxydecanoyl-CoA:NAD+ oxidoreductase | NAD + (S)-Hydroxydecanoyl-CoA <=> NADH + H+ + 3-Oxodecanoyl-CoA | cytosol | 1.1.1.211, 1.1.1.35 | 1624__SBML_DOTTSBML_DOT__peg_._511 or 1624__SBML_DOTTSBML_DOT__peg_._511 | -
(3S)-3-Hydroxyacyl-CoA:NAD+ oxidoreductase | NAD + (S)-3-Hydroxyacyl-CoA <=> NADH + H+ + 3-Oxoacyl-CoA | cytosol | 1.1.1.-, 1.1.1.211, 1.1.1.35 | 1624__SBML_DOTTSBML_DOT__peg_._511 | -
(S)-Hydroxyhexanoyl-CoA:NAD+ oxidoreductase | NAD + (S)-Hydroxyhexanoyl-CoA <=> NADH + H+ + 3-Oxohexanoyl-CoA | cytosol | 1.1.1.211, 1.1.1.35 | 1624__SBML_DOTTSBML_DOT__peg_._511 or 1624__SBML_DOTTSBML_DOT__peg_._511 | -
(S)-3-Hydroxydodecanoyl-CoA:NAD+ oxidoreductase | NAD + (S)-3-Hydroxydodecanoyl-CoA <=> NADH + H+ + 3-Oxododecanoyl-CoA | cytosol | 1.1.1.211, 1.1.1.35 | 1624__SBML_DOTTSBML_DOT__peg_._511 or 1624__SBML_DOTTSBML_DOT__peg_._511 | -
(S)-Hydroxyoctanoyl-CoA:NAD+ oxidoreductase | NAD + (S)-Hydroxyoctanoyl-CoA <=> NADH + H+ + 3-Oxooctanoyl-CoA | cytosol | 1.1.1.211, 1.1.1.35 | 1624__SBML_DOTTSBML_DOT__peg_._511 or 1624__SBML_DOTTSBML_DOT__peg_._511 | -